1035195.3 (emmamglass/ProbioticsAndWomensHealth): Arachidonic acid metabolism
Organism: Corynebacterium durum F0235
6 reactions and 2 genes.
The model file names no subsystems; reactions are grouped by the subsystem or pathway that their identifiers have in BiGG, VMH, KEGG or MetaCyc, so a group may be only a fragment of its pathway.
Identifiers like caqu:CAQU_10685 are KEGG genes, often of other species, which seem to stand in for this genome's matching genes.

1. Glutathione: 15-HPETE oxidoreductase, EC 1.11.1.9
   2 GSH + 15(S)-HPETE => Oxidized glutathione + 15(S)-HETE + H2O  (cytosol)
   Genes: caqu:CAQU_10685

2. Glutathione: 5-HPETE oxidoreductase, EC 1.11.1.9
   5(S)-HPETE + 2 GSH => 5-HETE + H2O + Oxidized glutathione  (cytosol)
   Genes: caqu:CAQU_10685

3. 5,6-EET hydrolase, EC 3.3.2.10
   5,6-DHET => 5,6-EET + H2O  (cytosol)
   Genes: tbh:Tbon_07320

4. 11,12-EET hydrolase, EC 3.3.2.10
   11,12-DHET => 11,12-EET + H2O  (cytosol)
   Genes: tbh:Tbon_07320

5. 8,9-EET hydrolase, EC 3.3.2.10
   8,9-DHET => 8,9-EET + H2O  (cytosol)
   Genes: tbh:Tbon_07320

6. 14,15-EET hydrolase, EC 3.3.2.10
   14,15-DHET => 14,15-EET + H2O  (cytosol)
   Genes: tbh:Tbon_07320

Genes: caqu:CAQU_10685, tbh:Tbon_07320